One subsystem of EMBL GEMs Pseudoxanthomonas mexicana CCH9 G4, a genome-scale metabolic model of Pseudoxanthomonas mexicana CCH9 G4: 6 reactions and 4 genes.
The model file names no subsystems; reactions are grouped by the subsystem or pathway that their identifiers have in BiGG, VMH, KEGG or MetaCyc, so a group may be only a fragment of its pathway.

1. 4 Hydroxyphenylpyruvateoxygen oxidoreductase, EC 1.13.11.27
   3-(4-Hydroxyphenyl)pyruvate + O2 => CO2 + Homogentisate  (cytosol)
   Genes: WP_062357981.1

2. Homogentisateoxygen 1 2 oxidoreductase  decyclizing, EC 1.13.11.5
   O2 + Homogentisate => H+ + 4 Maleylacetoacetate  (cytosol)
   Genes: WP_062357977.1

3. Maleylacetoacetate isomerase, EC 5.2.1.2
   4 Maleylacetoacetate => 4 Fumarylacetoacetate  (cytosol)
   Genes: WP_062358308.1

4. Fumarylacetoacetase, EC 3.7.1.2
   H2O + 4 Fumarylacetoacetate => Acetoacetate + Fumarate + H+  (cytosol)

5. 5 carboxymethyl 2 hydroxymuconate delta isomerase, EC 5.3.3.10
   5-Carboxymethyl-2-hydroxymuconate => 5-Carboxy-2-oxohept-3-enedioate  (cytosol)

6. 2-hydroxyhepta-2,4-diene-1,7-dioate isomerase
   2-Hydroxyhepta-2-4-dienedioate <=> 2-Oxohept-3-ene-1,7-dioate  (cytosol)
   Genes: WP_062357789.1

Genes: WP_062357981.1, WP_062357977.1, WP_062357789.1, WP_062358308.1

Subsystem: Tyrosine metabolism